Biotin metabolism in Streptococcus suis SS12
Subsystem of Path2Models BMID000000142296, a genome-scale metabolic model of Streptococcus suis SS12. It holds 8 reactions and 5 genes.
The model assigns no subsystems; reactions are grouped by the KEGG pathway of their KEGG reaction, so a group may be only a fragment of its pathway. Arrows are two-way because the pipeline did not curate directions.

1. Biotinyl-5'-AMP:apo-[carboxylase] ligase (AMP-forming), EC 6.3.4.10, 6.3.4.11, 6.3.4.15, 6.3.4.9
   H(+) + AMP + Holo-[carboxylase] ⇌ biotinyl-5'-AMP + Apo-[carboxylase]  (intracellular)
   Genes: SSU12_1572
   KEGG R05145

2. biotin:CoA ligase (AMP-forming), EC 6.2.1.11, 6.3.4.10, 6.3.4.11, 6.3.4.15, 6.3.4.9
   H(+) + ATP + biotin ⇌ diphosphate(3-) + biotinyl-5'-AMP  (intracellular)
   Genes: SSU12_1572
   KEGG R01074

3. 3-hydroxyglutaryl-[acp]-methyl-ester:NADP+ oxidoreductase, EC 1.1.1.100
   H(+) + NADPH + 3-Ketoglutaryl-[acp] methyl ester ⇌ NADP(+) + 3-Hydroxyglutaryl-[acp] methyl ester  (intracellular)
   Genes: SSU12_1532 or SSU12_1740
   KEGG R10116

4. 3-hydroxyglutaryl-[acp]-methyl-ester hydro-lyase, EC 4.2.1.59
   H2O + Enoylglutaryl-[acp] methyl ester ⇌ 3-Hydroxyglutaryl-[acp] methyl ester  (intracellular)
   Genes: SSU12_1737
   KEGG R10117

5. 3-hydroxypimeloyl-[acp]-methyl-ester:NADP+ oxidoreductase, EC 1.1.1.100
   H(+) + NADPH + 3-Ketopimeloyl-[acp] methyl ester ⇌ NADP(+) + 3-Hydroxypimeloyl-[acp] methyl ester  (intracellular)
   Genes: SSU12_1532 or SSU12_1740
   KEGG R10120

6. 3-hydroxypimeloyl-[acp]-methyl-ester hydro-lyase, EC 4.2.1.59
   H2O + Enoylpimeloyl-[acp] methyl ester ⇌ 3-Hydroxypimeloyl-[acp] methyl ester  (intracellular)
   Genes: SSU12_1737
   KEGG R10121

7. glutaryl-[acp]-methyl-ester:malonyl-[acyl-carrier protein] C-acyltransferase (decarboxylating), EC 2.3.1.179, 2.3.1.41
   CO(2) + holo-[acyl-carrier protein] + 3-Ketopimeloyl-[acp] methyl ester ⇌ carboxyacetyl-[acyl-carrier protein] + Glutaryl-[acp] methyl ester  (intracellular)
   Genes: SSU12_1739
   KEGG R10119

8. malonyl-[acyl-carrier protein]-methyl-ester:malonyl-[acyl-carrier protein] C-acyltransferase, EC 2.3.1.179, 2.3.1.41
   CO(2) + holo-[acyl-carrier protein] + 3-Ketoglutaryl-[acp] methyl ester ⇌ carboxyacetyl-[acyl-carrier protein] + Malonyl-[acp] methyl ester  (intracellular)
   Genes: SSU12_1739
   KEGG R10115

Genes: SSU12_1572, SSU12_1532, SSU12_1740, SSU12_1737, SSU12_1739